chorismate biosynthesis from 3-dehydroquinate in Odoribacter splanchnicus DSM 20712
Subsystem of Generated by homology with MetaCyc database (JunGeng/Microbiota-D3), a genome-scale metabolic model of Odoribacter splanchnicus DSM 20712. It holds 4 reactions and 4 genes.

- 3-dehydroquinate <-> 3-dehydroshikimate + H2O in the system. 3-dehydroquinate dehydratase (EC 4.2.1.10), encoded by aroQ.
- 3-dehydroshikimate + NADPH + H+ -> NADP+ + shikimate in the system. shikimate 5-dehydrogenase;shikimate dehydrogenase (EC 1.1.1.25), encoded by CKW01_RS11015.
- phosphoenolpyruvate + shikimate 3-phosphate <-> 5-enolpyruvoyl-shikimate 3-phosphate + phosphate in the system. 5-enolpyruvoylshikimate-3-phosphate synthase;3-phosphoshikimate 1-carboxyvinyltransferase (EC 2.5.1.19), encoded by CKW01_RS14400.
- 5-enolpyruvoyl-shikimate 3-phosphate -> chorismate + phosphate in the system. chorismate synthase (EC 4.2.3.5), encoded by aroC.

Genes: aroC, aroQ, CKW01_RS14400, CKW01_RS11015